One subsystem of 529507.6 (emmamglass/ProbioticsAndWomensHealth), a genome-scale metabolic model of Proteus mirabilis HI4320: 5 reactions and 8 genes.
The model file names no subsystems; reactions are grouped by the subsystem or pathway that their identifiers have in BiGG, VMH, KEGG or MetaCyc, so a group may be only a fragment of its pathway.
Identifiers like pmr:PMI3550 are KEGG genes, often of other species, which seem to stand in for this genome's matching genes.

1. trans-2-Methyl-5-isopropylhexa-2,5-dienoyl-CoA hydro-lyase, EC 4.2.1.17
   trans-2-Methyl-5-isopropylhexa-2,5-dienoyl-CoA + H2O ⇌ 3-Hydroxy-2,6-dimethyl-5-methylene-heptanoyl-CoA  (cytosol)
   Genes: pmr:PMI3550 or sen:SACE_5406 or pmr:PMI1807

2. cis-2-Methyl-5-isopropylhexa-2,5-dienoyl-CoA hydro-lyase, EC 4.2.1.17
   cis-2-Methyl-5-isopropylhexa-2,5-dienoyl-CoA + H2O ⇌ 3-Hydroxy-2,6-dimethyl-5-methylene-heptanoyl-CoA  (cytosol)
   Genes: pmr:PMI3550 or sen:SACE_5406 or pmr:PMI1807

3. 4-isopropenyl-7-methyloxepan-2-one lactonohydrolase, EC 3.1.1.83
   (4S,7R)-4-Isopropenyl-7-methyl-2-oxo-oxepanone + H2O → (3S)-6-Hydroxy-3-isopropenyl-heptanoate + H+  (cytosol)
   Genes: kphy:AOZ06_24390 or lmoi:VV02_08280 or lmoi:VV02_16325

4. Perillyl-alcohol:NAD+ oxidoreductase, EC 1.1.1.144
   Perillyl alcohol + NAD ⇌ Perillaldehyde + NADH + H+  (cytosol)
   Genes: ag:AAC25032

5. Aldehyde:NAD+ oxidoreductase, EC 1.2.1.3
   Perillaldehyde + H2O + NAD ⇌ Perillic acid + NADH + 2 H+  (cytosol)
   Genes: pmr:PMI2113

Genes: pmr:PMI3550, sen:SACE_5406, pmr:PMI1807, pmr:PMI2113, kphy:AOZ06_24390, lmoi:VV02_08280, lmoi:VV02_16325, ag:AAC25032

Subsystem: Limonene and pinene degradation